A KEGG organism pathway
Organism: Cupriavidus necator N-1 (Prokaryotes > Bacteria > Betaproteobacteria > Cupriavidus) (part 10 of 11)
Derived from the reference map by orthology, which does not show that the pathway is active here.

Further reactions
3-Hydroxy-9,10-secoandrosta-1,3,5(10)-triene-9,17-dione <=> 3,4-Dihydroxy-9,10-secoandrosta-1,3,5(10)-triene-9,17-dione. 3-Hydroxy-9,10-secoandrosta-1,3,5(10)-triene-9,17-dione + Reduced FMN + Oxygen <=> 3,4-Dihydroxy-9,10-secoandrosta-1,3,5(10)-triene-9,17-dione + FMN + H2O (R09819, EC 1.14.14.12). Catalysed by 3-hydroxy-9,10-secoandrosta-1,3,5(10)-triene-9,17-dione monooxygenase: hsaA (CNE_2c05830).
3,4-Dihydroxy-9,10-secoandrosta-1,3,5(10)-triene-9,17-dione <=> 3-Hydroxy-5,9,17-trioxo-4,5:9,10-disecoandrosta-1(10),2-dien-4-oate. 3,4-Dihydroxy-9,10-secoandrosta-1,3,5(10)-triene-9,17-dione + Oxygen <=> 3-Hydroxy-5,9,17-trioxo-4,5:9,10-disecoandrosta-1(10),2-dien-4-oate (R04597, EC 1.13.11.25). Catalysed by 3,4-dihydroxy-9,10-secoandrosta-1,3,5(10)-triene-9,17-dione 4,5-dioxygenase: bphC (CNE_2c06010).
3-Hydroxy-5,9,17-trioxo-4,5:9,10-disecoandrosta-1(10),2-dien-4-oate <=> 3-[(3aS,4S,7aS)-7a-Methyl-1,5-dioxo-octahydro-1H-inden-4-yl]propanoate. 3-Hydroxy-5,9,17-trioxo-4,5:9,10-disecoandrosta-1(10),2-dien-4-oate + H2O <=> 3-[(3aS,4S,7aS)-7a-Methyl-1,5-dioxo-octahydro-1H-inden-4-yl]propanoate + (2Z,4Z)-2-Hydroxyhexa-2,4-dienoate (R09883, EC 3.7.1.17). Catalysed by 4,5:9,10-diseco-3-hydroxy-5,9,17-trioxoandrosta-1(10),2-diene-4-oate hydrolase: fabG2 (CNE_2c05450).
3-[(3aS,4S,7aS)-7a-Methyl-1,5-dioxo-octahydro-1H-inden-4-yl]propanoate <=> 3-[(3aS,4S,7aS)-7a-Methyl-1,5-dioxo-octahydro-1H-inden-4-yl]propanoyl-CoA. ATP + 3-[(3aS,4S,7aS)-7a-Methyl-1,5-dioxo-octahydro-1H-inden-4-yl]propanoate + CoA <=> AMP + Diphosphate + 3-[(3aS,4S,7aS)-7a-Methyl-1,5-dioxo-octahydro-1H-inden-4-yl]propanoyl-CoA (R10769, EC 6.2.1.41). Catalysed by HIP---CoA ligase: yngI (CNE_2c05910), CNE_BB1p00170.
Thymine <=> Thymidine. Thymidine + Orthophosphate <=> Thymine + 2-Deoxy-D-ribose 1-phosphate (R01570, EC 2.4.2.2, 2.4.2.4). Catalysed by thymidine phosphorylase: CNE_2c05050; purine/pyrimidine-nucleoside phosphorylase: CNE_1c30180.
dTTP <=> dTMP. dTTP + H2O <=> dTMP + Diphosphate (R11323, EC 3.6.1.-). Catalysed by nucleoside triphosphate pyrophosphatase: CNE_1c08580.
Thymidine <=> dTMP. dTMP + H2O <=> Thymidine + Orthophosphate (R01569, EC 3.1.3.5). Catalysed by 5'/3'-nucleotidase: surE, CNE_2c05390.
Toluene <=> o-Cresol. Toluene + Oxygen + NADH + H+ <=> o-Cresol + NAD+ + H2O (R03560, EC 1.14.13.243). Catalysed by phenol/toluene 2-monooxygenase (NADH) P3/A3: poxD; phenol/toluene 2-monooxygenase (NADH) P1/A1: poxB; phenol/toluene 2-monooxygenase (NADH) P2/A2: poxC; phenol/toluene 2-monooxygenase (NADH) P4/A4: poxE; phenol/toluene 2-monooxygenase (NADH) P5/A5: poxF; phenol/toluene 2-monooxygenase (NADH) P0/A0: poxA.
o-Cresol <=> 2,3-Dihydroxytoluene. o-Cresol + Oxygen + NADH + H+ <=> 2,3-Dihydroxytoluene + NAD+ + H2O (R03608, EC 1.14.13.243). Catalysed by phenol/toluene 2-monooxygenase (NADH) P3/A3: poxD; phenol/toluene 2-monooxygenase (NADH) P1/A1: poxB; phenol/toluene 2-monooxygenase (NADH) P2/A2: poxC; phenol/toluene 2-monooxygenase (NADH) P4/A4: poxE; phenol/toluene 2-monooxygenase (NADH) P5/A5: poxF; phenol/toluene 2-monooxygenase (NADH) P0/A0: poxA.
Toluene <=> 4-Cresol. Toluene + NADH + H+ + Oxygen <=> 4-Cresol + NAD+ + H2O (R05666, EC 1.14.13.236). Catalysed by toluene monooxygenase system protein A: tmoA; toluene monooxygenase system protein B: tmoB; toluene monooxygenase system ferredoxin subunit: tbcC; toluene monooxygenase system protein D: tmoD; toluene monooxygenase system protein E: tmoE; toluene monooxygenase electron transfer component: tmoF.
7,8-Diaminononanoate <=> 8-Amino-7-(carboxyamino)nonanoate. 7,8-Diaminononanoate + CO2 <=> 8-Amino-7-(carboxyamino)nonanoate (R12933, EC 6.3.3.3). Catalysed by dethiobiotin synthetase: bioD.
Pimeloyl-CoA <=> 6-Carboxyhex-2-enoyl-CoA. Pimeloyl-CoA + NAD+ <=> 6-Carboxyhex-2-enoyl-CoA + NADH + H+ (R05311, EC 1.3.1.62). Catalysed by pimeloyl-CoA dehydrogenase large subunit: acdA1 (CNE_1c10100), mmgC3 (CNE_2c06240); pimeloyl-CoA dehydrogenase small subunit: bcd2 (CNE_2c06230), bcd3 (CNE_2c06990).
3-Hydroxypimeloyl-CoA <=> 3-Oxopimeloyl-CoA. 3-Hydroxypimeloyl-CoA + NAD+ <=> 3-Oxopimeloyl-CoA + NADH + H+ (R05305, EC 1.1.1.35). Catalysed by 3-hydroxyacyl-CoA dehydrogenase / enoyl-CoA hydratase / 3-hydroxybutyryl-CoA epimerase: fadJ2, fadJ3; 3-hydroxyacyl-CoA dehydrogenase: fadN, fadB1, fadJ1.
3-Oxopimeloyl-CoA <=> Glutaryl-CoA. 3-Oxopimeloyl-CoA + CoA <=> Glutaryl-CoA + Acetyl-CoA (R05586, EC 2.3.1.16). Catalysed by acetyl-CoA acyltransferase: fadA1, fadA3, CNE_BB1p04050.
Biotin <=> Biotinyl-5'-AMP. ATP + Biotin <=> Diphosphate + Biotinyl-5'-AMP (R01074, EC 6.3.4.15). Catalysed by BirA family transcriptional regulator, biotin operon repressor / biotin---[acetyl-CoA-carboxylase] ligase: birA (CNE_1c01260).
Biotinyl-5'-AMP <=> Holo-[carboxylase]. Biotinyl-5'-AMP + Apo-[carboxylase] <=> AMP + Holo-[carboxylase] (R05145, EC 6.3.4.15). Catalysed by BirA family transcriptional regulator, biotin operon repressor / biotin---[acetyl-CoA-carboxylase] ligase: birA.
(S)-Allantoin <=> (R)(-)-Allantoin (R03925, EC 5.1.99.3). Catalysed by allantoin racemase: hyuE1 (CNE_1c00640), hyuE2 (CNE_1c30290), hyuR (CNE_2c23850).
Allantoate <=> (S)-Ureidoglycine. Allantoate + H2O <=> (S)-Ureidoglycine + Ammonia + CO2 (R02423, EC 3.5.3.9). Catalysed by allantoate deiminase: amaB1 (CNE_1c14920), amaB3 (CNE_1c35380).
(S)-Ureidoglycolate <=> Urea. (S)-Ureidoglycolate <=> Glyoxylate + Urea (R00776, EC 4.3.2.3). Catalysed by ureidoglycolate lyase: allA (CNE_1c31500).
Urea <=> HCO3-. Urea + 2 H2O <=> HCO3- + 2 Ammonia (R13420, EC 3.5.1.5). Catalysed by urease subunit alpha: ureC (CNE_1c10270); urease subunit beta: ureB (CNE_1c10260); urease subunit gamma: ureA (CNE_1c10240).
HCO3- <=> CO2. HCO3- + H+ <=> CO2 + H2O (R10092, EC 4.2.1.1). Catalysed by carbonic anhydrase: can (CNE_1c01600), cynT (CNE_2c22380); carbonic anhydrase: cah (CNE_2c23540).
alpha-Maltose 1-phosphate <=> Amylose. alpha-Maltose 1-phosphate + Amylose(n) <=> Orthophosphate + Amylose(n+2) (R09994, EC 2.4.99.16). Catalysed by starch synthase (maltosyl-transferring): aam (CNE_2c15570).
Starch <=> Dextrin. Starch <=> Dextrin + Maltose (R02112, EC 3.2.1.1). Catalysed by maltose alpha-D-glucosyltransferase / alpha-amylase: treS (CNE_2c15580).
Maltodextrin <=> Maltose. Maltodextrin + H2O <=> Maltose (R11262, EC 3.2.1.1). Catalysed by maltose alpha-D-glucosyltransferase / alpha-amylase: treS.
Maltose <=> alpha,alpha-Trehalose (R01557, EC 5.4.99.16). Catalysed by maltose alpha-D-glucosyltransferase / alpha-amylase: treS.
Maltose <=> D-Glucose. Amylose + n D-Glucose <=> n Maltose (R05196, EC 2.4.1.25). Catalysed by 4-alpha-glucanotransferase: malQ.
S-Adenosyl-L-homocysteine <=> S-Inosyl-L-homocysteine. S-Adenosyl-L-homocysteine + H2O <=> S-Inosyl-L-homocysteine + Ammonia (R00193, EC 3.5.4.28). Catalysed by 5-methylthioadenosine/S-adenosylhomocysteine deaminase: mtaD1, CNE_BB2p00720, mtaD2.
Tetrahydrobiopterin <=> 4a-Hydroxytetrahydrobiopterin. L-Phenylalanine + Tetrahydrobiopterin + Oxygen <=> L-Tyrosine + 4a-Hydroxytetrahydrobiopterin (R07211, EC 1.14.16.1). Catalysed by phenylalanine-4-hydroxylase: phhA.
4a-Hydroxytetrahydrobiopterin <=> Dihydrobiopterin. 4a-Hydroxytetrahydrobiopterin <=> Dihydrobiopterin + H2O (R04734, EC 4.2.1.96). Catalysed by 4a-hydroxytetrahydrobiopterin dehydratase: phhB1 (CNE_1c04520), phhB2 (CNE_1c36310).
Tetrahydrobiopterin <=> 7,8-Dihydrobiopterin. Tetrahydrobiopterin + NADP+ <=> 7,8-Dihydrobiopterin + NADPH + H+ (R11765, EC 1.5.1.3). Catalysed by dihydrofolate reductase: folA.
L-Ornithine <=> L-Proline. L-Ornithine <=> L-Proline + Ammonia (R00671, EC 4.3.1.12). Catalysed by ornithine cyclodeaminase: arcB1 (CNE_1c06810).
O-Acetyl-L-serine <=> S-Sulfo-L-cysteine. O-Acetyl-L-serine + Thiosulfate <=> S-Sulfo-L-cysteine + Acetate (R03132, EC 2.5.1.144). Catalysed by S-sulfo-L-cysteine synthase (O-acetyl-L-serine-dependent): cysM (CNE_1c08200).
Reduced FMN <=> FMN. Reduced FMN + NADP+ <=> FMN + NADPH + H+ (R05706, EC 1.5.1.38). Catalysed by FMN reductase: ssuE, CNE_BB1p00380.
Reduced FMN <=> Dimethylbenzimidazole. Reduced FMN + Oxygen <=> Dimethylbenzimidazole + D-Erythrose 4-phosphate + H2O (R09083, EC 1.13.11.79). Catalysed by 5,6-dimethylbenzimidazole synthase: bluB (CNE_1c18130).
Reduced FMN <=> Prenylated FMNH2. Dimethylallyl phosphate + Reduced FMN <=> Prenylated FMNH2 + Orthophosphate (R11225, EC 2.5.1.129). Catalysed by flavin prenyltransferase: ubiX.
2-Hydroxyhepta-2,4-dienedioate <=> 2,4-Dihydroxyhept-2-enedioate. 2-Hydroxyhepta-2,4-dienedioate + H2O <=> 2,4-Dihydroxyhept-2-enedioate (R06897, EC 4.2.1.-). Catalysed by 2-oxo-hept-3-ene-1,7-dioate hydratase: hpcG (CNE_BB1p12710).
2-Oxohept-3-enedioate <=> 2,4-Dihydroxyhept-2-enedioate. 2-Oxohept-3-enedioate + H2O <=> 2,4-Dihydroxyhept-2-enedioate (R04132, EC 4.2.1.-). Catalysed by 2-oxo-hept-3-ene-1,7-dioate hydratase: hpcG.
S-(Hydroxymethyl)glutathione <=> S-Formylglutathione. S-(Hydroxymethyl)glutathione + NAD+ <=> S-Formylglutathione + NADH + H+ (R06983, EC 1.1.1.284). Catalysed by S-(hydroxymethyl)glutathione dehydrogenase / alcohol dehydrogenase: flhA, flhA2.
S-Formylglutathione <=> Formate. S-Formylglutathione + H2O <=> Formate + Glutathione (R00527, EC 3.1.2.12). Catalysed by S-formylglutathione hydrolase: fghA (CNE_1c00130), fghA (CNE_2c11690), fghA (CNE_BB1p12260).
Molybdoenzyme molybdenum cofactor <=> Guanylyl molybdenum cofactor. Molybdoenzyme molybdenum cofactor + GTP <=> Guanylyl molybdenum cofactor + Diphosphate (R11581, EC 2.7.7.77). Catalysed by molybdenum cofactor guanylyltransferase: mobA (CNE_1c24650).
Molybdoenzyme molybdenum cofactor <=> Cytidylyl molybdenum cofactor. Molybdoenzyme molybdenum cofactor + CTP <=> Cytidylyl molybdenum cofactor + Diphosphate (R11582, EC 2.7.7.76). Catalysed by molybdenum cofactor cytidylyltransferase: CNE_1c04530.
5-Oxoproline <=> L-Glutamate. ATP + 5-Oxoproline + 2 H2O <=> ADP + Orthophosphate + L-Glutamate (R00251, EC 3.5.2.9). Catalysed by 5-oxoprolinase (ATP-hydrolysing) subunit A: lamB1 (CNE_1c01170); 5-oxoprolinase (ATP-hydrolysing) subunit B: CNE_1c01150; 5-oxoprolinase (ATP-hydrolysing) subunit C: CNE_1c01160.
Propanoate <=> Propanoyl-CoA. ATP + Propanoate + CoA <=> ADP + Orthophosphate + Propanoyl-CoA (R00920, EC 6.2.1.13). Catalysed by acetate---CoA ligase (ADP-forming): CNE_1c26950, CNE_BB1p00200, CNE_BB1p05790, CNE_BB1p11210, CNE_BB1p11380, CNE_BB2p01920.
Propanoate <=> Propanoyl-CoA. ATP + Propanoate + CoA <=> AMP + Diphosphate + Propanoyl-CoA (R00925, EC 6.2.1.1, 6.2.1.17). Catalysed by acetyl-CoA synthetase: CNE_1c11450, acsA1, acsA2, acsA3, acsA; propionyl-CoA synthetase: prpE (CNE_1c23710).
Propanoate <=> Propanoyl-CoA. Acetyl-CoA + Propanoate <=> Acetate + Propanoyl-CoA (R00928, EC 2.8.3.1). Catalysed by propionate CoA-transferase: pct.
Propanoate <=> Propanoyl phosphate. ATP + Propanoate <=> ADP + Propanoyl phosphate (R01353, EC 2.7.2.1). Catalysed by acetate kinase: ackA.
myo-Inositol 4-phosphate <=> myo-Inositol. myo-Inositol 4-phosphate + H2O <=> myo-Inositol + Orthophosphate (R01186, EC 3.1.3.25). Catalysed by myo-inositol-1(or 4)-monophosphatase: suhB.
4-Aminobutyraldehyde <=> 4-Aminobutanoate. 4-Aminobutyraldehyde + NADP+ + H2O <=> 4-Aminobutanoate + NADPH + H+ (R01986, EC 1.2.1.3). Catalysed by aldehyde dehydrogenase (NAD+): dhaS1, puuC, CNE_1c18970, dhaS3, CNE_BB1p07320, aldX, aldA.
4-Aminobutyraldehyde <=> 4-Aminobutanoate. 4-Aminobutyraldehyde + NAD+ + H2O <=> 4-Aminobutanoate + NADH + H+ (R02549, EC 1.2.1.3). Catalysed by aldehyde dehydrogenase (NAD+): dhaS1, puuC, CNE_1c18970, dhaS3, CNE_BB1p07320, aldX, aldA.
Spermidine <=> 1,3-Diaminopropane + 4-Aminobutyraldehyde. Spermidine + Oxygen + H2O <=> 1,3-Diaminopropane + 4-Aminobutyraldehyde + Hydrogen peroxide (R01914, EC 1.5.99.6). Catalysed by spermidine dehydrogenase: CNE_1c16180.
Spermidine <=> 1,3-Diaminopropane + 4-Aminobutyraldehyde. Spermidine + Acceptor + H2O <=> 1,3-Diaminopropane + 4-Aminobutyraldehyde + Reduced acceptor (R01915, EC 1.5.99.6). Catalysed by spermidine dehydrogenase: CNE_1c16180.
5-Hydroxy-N-formylkynurenine <=> 5-Hydroxykynurenine. 5-Hydroxy-N-formylkynurenine + H2O <=> 5-Hydroxykynurenine + Formate (R04911, EC 3.5.1.9). Catalysed by arylformamidase: CNE_1c29550; arylformamidase: kynB.
3,4-Dihydroxymandelaldehyde <=> 3,4-Dihydroxyphenylethyleneglycol. 3,4-Dihydroxyphenylethyleneglycol + NAD+ <=> 3,4-Dihydroxymandelaldehyde + NADH + H+ (R04880, EC 1.1.1.1). Catalysed by alcohol dehydrogenase: CNE_1c17820; S-(hydroxymethyl)glutathione dehydrogenase / alcohol dehydrogenase: flhA, flhA2; alcohol dehydrogenase, propanol-preferring: adhA; alcohol dehydrogenase: mdh2 (CNE_2c13570).
Creatinine <=> Creatine. Creatinine + H2O <=> Creatine (R01884, EC 3.5.2.10). Catalysed by creatinine amidohydrolase: CNE_1c15420, CNE_2c03700.
Creatinine <=> N-Methylhydantoin. Creatinine + H2O <=> N-Methylhydantoin + Ammonia (R02922, EC 3.5.4.21). Catalysed by cytosine/creatinine deaminase: atzC, codA.
N-Methylhydantoin <=> N-Carbamoylsarcosine. ATP + N-Methylhydantoin + 2 H2O <=> ADP + Orthophosphate + N-Carbamoylsarcosine (R03187, EC 3.5.2.14). Catalysed by N-methylhydantoinase A: hyuAB (CNE_BB1p08480).
L-Glutamate 5-semialdehyde <=> L-Glutamate. L-Glutamate 5-semialdehyde + NAD+ + H2O <=> L-Glutamate + NADH + H+ (R00245, EC 1.2.1.88). Catalysed by RHH-type transcriptional regulator, proline utilization regulon repressor / proline dehydrogenase / delta 1-pyrroline-5-carboxylate dehydrogenase: putA.
Parapyruvate <=> Pyruvate. Parapyruvate <=> 2 Pyruvate (R00008, EC 4.1.3.17). Catalysed by 4-hydroxy-4-methyl-2-oxoglutarate aldolase: menG1 (CNE_2c03920), CNE_BB1p01400, proA (CNE_BB1p09170), menG1 (CNE_BB1p09540), menG5 (CNE_BB1p10290).
sn-Glycerol 3-phosphate <=> Glycerone phosphate. sn-Glycerol 3-phosphate + NAD+ <=> Glycerone phosphate + NADH + H+ (R00842, EC 1.1.1.94). Catalysed by glycerol-3-phosphate dehydrogenase (NAD(P)+): gpsA (CNE_1c03520).
sn-Glycerol 3-phosphate <=> Glycerone phosphate. sn-Glycerol 3-phosphate + NADP+ <=> Glycerone phosphate + NADPH + H+ (R00844, EC 1.1.1.94). Catalysed by glycerol-3-phosphate dehydrogenase (NAD(P)+): gpsA.
sn-Glycerol 3-phosphate <=> Glycerol. ATP + Glycerol <=> ADP + sn-Glycerol 3-phosphate (R00847, EC 2.7.1.30). Catalysed by glycerol kinase: glpK (CNE_1c23920), glpK (CNE_2c11740).
sn-Glycerol 3-phosphate <=> Glycerone phosphate. sn-Glycerol 3-phosphate + FAD <=> Glycerone phosphate + FADH2 (R00848, EC 1.1.5.3). Catalysed by glycerol-3-phosphate dehydrogenase: glpD (CNE_1c23930), glpD (CNE_2c11730).
sn-Glycerol 3-phosphate <=> 1-Acyl-sn-glycerol 3-phosphate. Acyl phosphate + sn-Glycerol 3-phosphate <=> 1-Acyl-sn-glycerol 3-phosphate + Orthophosphate (R12241, EC 2.3.1.275). Catalysed by acyl phosphate:glycerol-3-phosphate acyltransferase: plsY (CNE_1c06140).
Acylglycerone phosphate <=> O-Alkylglycerone phosphate. Acylglycerone phosphate + Long-chain alcohol <=> O-Alkylglycerone phosphate + Long-chain acid anion (R04311, EC 2.5.1.26). Catalysed by alkyldihydroxyacetonephosphate synthase: CNE_2c11720.
1,2-Diacyl-sn-glycerol <=> Phosphatidate. ATP + 1,2-Diacyl-sn-glycerol <=> ADP + Phosphatidate (R02240, EC 2.7.1.107). Catalysed by diacylglycerol kinase (ATP): dgkA2 (CNE_1c09700).
N-Acetyl-D-glucosamine 6-phosphate <=> D-Glucosamine 6-phosphate. N-Acetyl-D-glucosamine 6-phosphate + H2O <=> D-Glucosamine 6-phosphate + Acetate (R02059, EC 3.5.1.25). Catalysed by N-acetylglucosamine-6-phosphate deacetylase: nagA (CNE_1c03270).
1-Aminocyclopropane-1-carboxylate <=> 2-Oxobutanoate. 1-Aminocyclopropane-1-carboxylate + H2O <=> 2-Oxobutanoate + Ammonia (R00997, EC 3.5.99.7). Catalysed by 1-aminocyclopropane-1-carboxylate deaminase: CNE_2c13240.
Phosphatidylethanolamine <=> Phosphatidate. Phosphatidylethanolamine + H2O <=> Ethanolamine + Phosphatidate (R02051, EC 3.1.4.4). Catalysed by phospholipase D1/2: CNE_2c09000.
Ethanolamine <=> Acetaldehyde. Ethanolamine <=> Acetaldehyde + Ammonia (R00749, EC 4.3.1.7). Catalysed by ethanolamine ammonia-lyase large subunit: eutB (CNE_2c00810); ethanolamine ammonia-lyase small subunit: eutC (CNE_2c00820).
CDP-diacylglycerol <=> Phosphatidylglycerophosphate. CDP-diacylglycerol + sn-Glycerol 3-phosphate <=> CMP + Phosphatidylglycerophosphate (R01801, EC 2.7.8.5). Catalysed by CDP-diacylglycerol---glycerol-3-phosphate 3-phosphatidyltransferase: CNE_1c20250, pgsA (CNE_1c24300).
Phosphatidylglycerophosphate <=> Phosphatidylglycerol. Phosphatidylglycerophosphate + H2O <=> Phosphatidylglycerol + Orthophosphate (R02029, EC 3.1.3.27). Catalysed by phosphatidylglycerophosphatase A: pgpA (CNE_1c31110).
CDP-diacylglycerol + Phosphatidylglycerol <=> Cardiolipin. Phosphatidylglycerol + CDP-diacylglycerol <=> Cardiolipin + CMP (R02030, EC 2.7.8.41). Catalysed by cardiolipin synthase (CMP-forming): pgsA.
Cardiolipin <=> Phosphatidylglycerol. 2 Phosphatidylglycerol <=> Cardiolipin + Glycerol (R07390, EC 2.7.8.-). Catalysed by cardiolipin synthase A/B: CNE_1c04790, cls1 (CNE_2c12260), cls2 (CNE_2c12850).
Cardiolipin <=> Phosphatidylglycerol. Phosphatidylglycerol + Phosphatidylethanolamine <=> Cardiolipin + Ethanolamine (R11062, EC 2.7.8.-). Catalysed by cardiolipin synthase C: CNE_2c10680, CNE_2c23790.
D-Glucose 6-phosphate <=> D-Glucose. ATP + D-Glucose <=> ADP + D-Glucose 6-phosphate (R00299, EC 2.7.1.2). Catalysed by glucokinase: glk.
D-Glucose 6-phosphate <=> D-Fructose 6-phosphate (R00771, EC 5.3.1.9). Catalysed by glucose-6-phosphate isomerase: pgi1, pgi3, pgi.
D-Ornithine <=> 5-Amino-2-oxopentanoic acid. D-Ornithine + 2-Oxo acid <=> 5-Amino-2-oxopentanoic acid + D-Amino acid (R02459, EC 2.6.1.21). Catalysed by D-alanine transaminase: dat.
Glutathione <=> Cys-Gly. Glutathione + H2O <=> Cys-Gly + L-Glutamate (R00494, EC 3.4.19.13). Catalysed by gamma-glutamyltranspeptidase / glutathione hydrolase: ggt (CNE_1c10420), ggtB (CNE_1c26700), ggtC (CNE_2c09440), CNE_2c19840.
Cys-Gly <=> Glycine + L-Cysteine. Cys-Gly + H2O <=> L-Cysteine + Glycine (R00899, EC 3.4.11.1, 3.4.11.2). Catalysed by leucyl aminopeptidase: pepA (CNE_1c29400); aminopeptidase N: pepN (CNE_1c09430).
Glutathione <=> (5-L-Glutamyl)-L-amino acid. Glutathione + L-Amino acid <=> Cys-Gly + (5-L-Glutamyl)-L-amino acid (R01262, EC 2.3.2.2). Catalysed by gamma-glutamyltranspeptidase / glutathione hydrolase: ggt, ggtB, ggtC, CNE_2c19840.
Glutathione <=> R-S-Glutathione. RX + Glutathione <=> Halide + R-S-Glutathione (R03522, EC 2.5.1.18). Catalysed by glutathione S-transferase: gst (CNE_1c00150), gstB (CNE_1c00630), CNE_1c01670, CNE_1c02410, CNE_1c10470, CNE_1c15660, CNE_1c16650, CNE_1c25510, CNE_1c27600, CNE_1c30820, CNE_2c07110, CNE_2c24160, CNE_BB1p09060, CNE_BB2p02330.
R-S-Glutathione <=> R-S-Cysteinylglycine. R-S-Glutathione + H2O <=> R-S-Cysteinylglycine + L-Glutamate (R03916, EC 2.3.2.2). Catalysed by gamma-glutamyltranspeptidase / glutathione hydrolase: ggt, ggtB, ggtC, CNE_2c19840.
R-S-Cysteinylglycine <=> S-Substituted L-cysteine. R-S-Cysteinylglycine + H2O <=> S-Substituted L-cysteine + Glycine (R04951, EC 3.4.11.1, 3.4.11.2). Catalysed by leucyl aminopeptidase: pepA; aminopeptidase N: pepN.
Glutathione disulfide <=> Glutathione. 2 Glutathione + NADP+ <=> Glutathione disulfide + NADPH + H+ (R00115, EC 1.8.1.7). Catalysed by glutathione reductase (NADPH): gor (CNE_1c36770).
Glutathione <=> 5-Oxoproline + Cys-Gly. Glutathione <=> Cys-Gly + 5-Oxoproline (R11861, EC 4.3.2.7). Catalysed by glutathione-specific gamma-glutamylcyclotransferase: CNE_1c26820.
Glutathione disulfide <=> Glutathione. Hydrogen peroxide + 2 Glutathione <=> Glutathione disulfide + 2 H2O (R00274, EC 1.11.1.9). Catalysed by glutathione peroxidase: gpwA (CNE_1c00610), CNE_1c30580.
Glutathione disulfide <=> Glutathione. 2 Glutathione + ROOH <=> Glutathione disulfide + H2O + ROH (R12578, EC 1.11.1.27). Catalysed by glutathione-dependent peroxiredoxin: CNE_2c10570; glutaredoxin/glutathione-dependent peroxiredoxin: CNE_1c32050.
L-Fucose <=> L-Fucono-1,5-lactone. L-Fucose + NAD+ <=> L-Fucono-1,5-lactone + NADH + H+ (R08926, EC 1.1.1.122). Catalysed by D-threo-aldose 1-dehydrogenase: pld2.
Nitroalkane <=> Nitrite. Ethylnitronate + Oxygen + Reduced FMN <=> Acetaldehyde + Nitrite + FMN + H2O (R00025, EC 1.13.12.16). Catalysed by nitronate monooxygenase: nppD (CNE_1c03050), CNE_2c02130, nppD1 (CNE_2c08610), CNE_2c17070, nppD2 (CNE_2c22960), CNE_BB1p08690.
Peptide <=> L-Proline. Peptide + H2O <=> L-Proline + Peptide (R00135, EC 3.4.11.5). Catalysed by proline iminopeptidase: pap (CNE_2c10150), pip (CNE_2c24170).
(R)-Malate <=> Pyruvate. (R)-Malate + NAD+ <=> Pyruvate + CO2 + NADH + H+ (R00215, EC 1.1.1.83). Catalysed by tartrate dehydrogenase/decarboxylase / D-malate dehydrogenase: leuB1 (CNE_1c04990), dmlA (CNE_1c17150), leuB2 (CNE_1c20670).
(R,R)-Tartaric acid <=> Oxaloacetate. (R,R)-Tartaric acid <=> Oxaloacetate + H2O (R00339, EC 4.2.1.32). Catalysed by L(+)-tartrate dehydratase alpha subunit: CNE_BB1p00490; L(+)-tartrate dehydratase beta subunit: fumA (CNE_BB1p00500).
4-Carboxy-4-hydroxy-2-oxoadipate <=> Oxaloacetate. 4-Carboxy-4-hydroxy-2-oxoadipate <=> Oxaloacetate + Pyruvate (R00350, EC 4.1.3.17). Catalysed by 4-hydroxy-4-methyl-2-oxoglutarate aldolase: menG1, CNE_BB1p01400, proA, menG5.
4-Hydroxy-2-oxoglutarate <=> Glyoxylate. 4-Hydroxy-2-oxoglutarate <=> Pyruvate + Glyoxylate (R00470, EC 4.1.3.42). Catalysed by 2-dehydro-3-deoxyphosphogluconate aldolase / (4S)-4-hydroxy-2-oxoglutarate aldolase: eda.
L-Asparagine <=> L-Aspartate. L-Asparagine + H2O <=> L-Aspartate + Ammonia (R00485, EC 3.5.1.1, 3.5.1.38). Catalysed by L-asparaginase: ansB1 (CNE_1c17600), ansB4 (CNE_1c21850); glutamin-(asparagin-)ase: ansB2; L-asparaginase / beta-aspartyl-peptidase: ansB3 (CNE_1c20340).
Nitrile <=> Ammonia. Nitrile + 2 H2O <=> Carboxylate + Ammonia (R00540, EC 3.5.5.1). Catalysed by nitrilase: nitA, nit, CNE_BB1p06270.
L-Asparagine <=> L-Aspartate. ATP + L-Aspartate + L-Glutamine + H2O <=> AMP + Diphosphate + L-Asparagine + L-Glutamate (R00578, EC 6.3.5.4). Catalysed by asparagine synthase (glutamine-hydrolysing): asnB (CNE_2c00230).
ITP <=> IMP. ITP + H2O <=> IMP + Diphosphate (R00720, EC 3.6.1.66). Catalysed by XTP/dITP diphosphohydrolase: CNE_1c08980.
ITP <=> IDP. ATP + IDP <=> ADP + ITP (R00722, EC 2.7.4.6). Catalysed by nucleoside-diphosphate kinase: ndk.
Ethanol <=> Acetaldehyde. Ethanol + NADP+ <=> Acetaldehyde + NADPH + H+ (R00746, EC 1.1.1.2). Catalysed by alcohol dehydrogenase (NADP+): CNE_BB1p05630.
Ethanol <=> Acetaldehyde. Ethanol + NAD+ <=> Acetaldehyde + NADH + H+ (R00754, EC 1.1.1.1). Catalysed by alcohol dehydrogenase: CNE_1c17820; S-(hydroxymethyl)glutathione dehydrogenase / alcohol dehydrogenase: flhA, flhA2; alcohol dehydrogenase, propanol-preferring: adhA; alcohol dehydrogenase: mdh2; alcohol / (R,R)-butanediol / aldehyde dehydrogenase: adhA.
Dolichyl phosphate D-mannose <=> GDP-mannose + Dolichyl phosphate. GDP-mannose + Dolichyl phosphate <=> GDP + Dolichyl phosphate D-mannose (R01009, EC 2.4.1.83). Catalysed by dolichol-phosphate mannosyltransferase: CNE_1c28360.
ADP-ribose <=> D-Ribose 5-phosphate. ADP-ribose + H2O <=> AMP + D-Ribose 5-phosphate (R01054, EC 3.6.1.13, 3.6.1.-). Catalysed by ADP-ribose diphosphatase: nudF1 (CNE_1c10080).
Butanal <=> Butanoyl-CoA. Butanal + CoA + NAD+ <=> Butanoyl-CoA + NADH + H+ (R01172, EC 1.2.1.10, 1.2.1.87). Catalysed by acetaldehyde dehydrogenase: CNE_1c17870, mhpF, mhpF1, mhpF2; acetaldehyde/propanal dehydrogenase: CNE_2c05410.
O-Acetyl-L-homoserine <=> L-Homocysteine. O-Acetyl-L-homoserine + Hydrogen sulfide <=> L-Homocysteine + Acetate (R01287, EC 2.5.1.49). Catalysed by O-acetylhomoserine (thiol)-lyase: mdeA, metY.
Phenyllactate <=> Phenylpyruvate. Phenyllactate + NAD+ <=> Phenylpyruvate + NADH + H+ (R01370, EC 1.1.1.237). Catalysed by hydroxycarboxylate dehydrogenase B: CNE_2c09100.
Phenyllactate <=> Phenylpyruvate. Phenyllactate + NADP+ <=> Phenylpyruvate + NADPH + H+ (R01371, EC 1.1.1.237). Catalysed by hydroxycarboxylate dehydrogenase B: CNE_2c09100.
Acyl-[acyl-carrier protein] <=> trans-2,3-Dehydroacyl-[acyl-carrier protein]. Acyl-[acyl-carrier protein] + NADP+ <=> trans-2,3-Dehydroacyl-[acyl-carrier protein] + NADPH + H+ (R01404, EC 1.3.1.10). Catalysed by enoyl-[acyl-carrier protein] reductase I: fabI1, fabI2, fabI.
5-Methylcytosine <=> Thymine. 5-Methylcytosine + H2O <=> Thymine + Ammonia (R01411, EC 3.5.4.1). Catalysed by cytosine/creatinine deaminase: atzC, codA.
Cob(I)alamin <=> Cobamide coenzyme. ATP + Cob(I)alamin <=> Triphosphate + Cobamide coenzyme (R01492, EC 2.5.1.17). Catalysed by cob(I)alamin adenosyltransferase: cobO2; cob(I)alamin adenosyltransferase: cobO1.
Deoxycytidine <=> dCMP. dCMP + H2O <=> Deoxycytidine + Orthophosphate (R01664, EC 3.1.3.5). Catalysed by 5'/3'-nucleotidase: surE, CNE_2c05390.
Pyridoxal <=> Pyridoxamine. Pyridoxamine + H2O + Oxygen <=> Pyridoxal + Ammonia + Hydrogen peroxide (R01710, EC 1.4.3.5). Catalysed by pyridoxamine 5'-phosphate oxidase: pdxH.
Pyridoxal <=> Pyridoxine. Pyridoxine + Oxygen <=> Pyridoxal + Hydrogen peroxide (R01711, EC 1.4.3.5). Catalysed by pyridoxamine 5'-phosphate oxidase: pdxH.
(R)-S-Lactoylglutathione <=> (R)-Lactate. (R)-S-Lactoylglutathione + H2O <=> Glutathione + (R)-Lactate (R01736, EC 3.1.2.6). Catalysed by hydroxyacylglutathione hydrolase: gloB2 (CNE_1c23730), CNE_1c35320, CNE_BB1p11500.
2-Keto-D-gluconic acid <=> D-Gluconic acid. D-Gluconic acid + NADP+ <=> 2-Keto-D-gluconic acid + NADPH + H+ (R01739, EC 1.1.1.215). Catalysed by glyoxylate/hydroxypyruvate/2-ketogluconate reductase: gyaR2.
O-Acetyl-L-homoserine <=> L-Homoserine. Acetyl-CoA + L-Homoserine <=> CoA + O-Acetyl-L-homoserine (R01776, EC 2.3.1.31). Catalysed by homoserine O-acetyltransferase/O-succinyltransferase: metX.
O-Acetyl-L-homoserine <=> L-Homocysteine. O-Acetyl-L-homoserine + Thiosulfate + Thioredoxin + H+ <=> L-Homocysteine + Sulfite + Thioredoxin disulfide + Acetate (R02026). Catalysed by O-acetylhomoserine (thiol)-lyase: mdeA, metY.
Imidazole-4-acetaldehyde <=> Imidazole-4-acetate. Imidazole-4-acetaldehyde + NAD+ + H2O <=> Imidazole-4-acetate + NADH + H+ (R04065, EC 1.2.1.3). Catalysed by aldehyde dehydrogenase (NAD+): dhaS1, puuC, CNE_1c18970, dhaS3, CNE_BB1p07320, aldX, aldA.
Nicotinamide-beta-riboside <=> Nicotinamide D-ribonucleotide. Nicotinamide D-ribonucleotide + H2O <=> Nicotinamide-beta-riboside + Orthophosphate (R02323, EC 3.1.3.5). Catalysed by 5'/3'-nucleotidase: surE, CNE_2c05390.
Nicotinamide D-ribonucleotide <=> NAD+. ATP + Nicotinamide D-ribonucleotide <=> Diphosphate + NAD+ (R00137, EC 2.7.7.18). Catalysed by nicotinate-nucleotide adenylyltransferase: nadD.
Nicotinamide D-ribonucleotide <=> Nicotinate D-ribonucleotide. Nicotinamide D-ribonucleotide + H2O <=> Nicotinate D-ribonucleotide + Ammonia (R02322, EC 3.5.1.42). Catalysed by nicotinamide-nucleotide amidase: cinA (CNE_1c31120).
L-Rhamnonate <=> 2-Dehydro-3-deoxy-L-rhamnonate. L-Rhamnonate <=> 2-Dehydro-3-deoxy-L-rhamnonate + H2O (R03774, EC 4.2.1.90). Catalysed by L-rhamnonate dehydratase: rhmD (CNE_BB1p11650).
2-Dehydro-3-deoxy-L-rhamnonate <=> 2,4-Diketo-3-deoxy-L-fuconate. 2-Dehydro-3-deoxy-L-rhamnonate + NAD+ <=> 2,4-Diketo-3-deoxy-L-fuconate + NADH + H+ (R11339, EC 1.1.1.401). Catalysed by 2-dehydro-3-deoxy-L-rhamnonate dehydrogenase (NAD+): fabG7 (CNE_2c10320), fabG16 (CNE_BB1p11630).
2,4-Diketo-3-deoxy-L-fuconate <=> (S)-Lactate. 2,4-Diketo-3-deoxy-L-fuconate + H2O <=> (S)-Lactate + Pyruvate (R10691, EC 3.7.1.26). Catalysed by 2,4-didehydro-3-deoxy-L-rhamnonate hydrolase: CNE_1c00700, CNE_BB1p11620, CNE_BB2p02200.
Deoxyuridine <=> dUMP. dUMP + H2O <=> Deoxyuridine + Orthophosphate (R02102, EC 3.1.3.5). Catalysed by 5'/3'-nucleotidase: surE, CNE_2c05390.
Deoxyuridine <=> Uracil. Deoxyuridine + Orthophosphate <=> Uracil + 2-Deoxy-D-ribose 1-phosphate (R02484, EC 2.4.2.4). Catalysed by thymidine phosphorylase: CNE_2c05050.
(R)-Lactaldehyde <=> Methylglyoxal. (R)-Lactaldehyde + NAD+ <=> Methylglyoxal + NADH + H+ (R02527, EC 1.1.1.79). Catalysed by glyoxylate/hydroxypyruvate reductase: ghrA, serA1, serA3.
(R)-S-Lactoylglutathione <=> Methylglyoxal. (R)-S-Lactoylglutathione <=> Glutathione + Methylglyoxal (R02530, EC 4.4.1.5). Catalysed by lactoylglutathione lyase: gloA (CNE_1c05390).
6-Phospho-2-dehydro-D-gluconate <=> 6-Phospho-D-gluconate. 6-Phospho-D-gluconate + NAD+ <=> 6-Phospho-2-dehydro-D-gluconate + NADH + H+ (R02032, EC 1.1.1.43). Catalysed by phosphogluconate 2-dehydrogenase: kguD (CNE_2c17540).
6-Phospho-2-dehydro-D-gluconate <=> 6-Phospho-D-gluconate. 6-Phospho-D-gluconate + NADP+ <=> 6-Phospho-2-dehydro-D-gluconate + NADPH + H+ (R02034, EC 1.1.1.43). Catalysed by phosphogluconate 2-dehydrogenase: kguD.

The pathway described above: Metabolic pathways - Cupriavidus necator N-1
KEGG pathway cnc01100
